One subsystem of Model Exported from COBRA Toolbox (emilpaulitz/PCM), a genome-scale metabolic model of an organism or community that the file does not name: 155 reactions and 2 genes (part 2 of 2).

80. phytyl ester synthase, EC 2.3.1.-
   [FA0705] CoA 16:2(7Z,10Z) [(7Z,10Z)-Hexadecadienoyl-CoA] [chloroplastMembrane] + [GL0201] DG(16:0/18:3(9Z,12Z,15Z)), eukaryotic [chloroplastMembrane] -> CoA [chloroplast] + [GL0301] TG(16:0_16:2(7Z,10Z)_18:3(9Z,12Z,15Z)) [plastoglobuli]
   Genes: ATTsu_0_1G50020 or ATTsu_0_3G35850

81. phytyl ester synthase, EC 2.3.1.-
   [FA0705] CoA 16:2(7Z,10Z) [(7Z,10Z)-Hexadecadienoyl-CoA] [chloroplastMembrane] + [GL0201] DG(18:1(9Z)/16:2(7Z,10Z)), prokaryotic [chloroplastMembrane] -> CoA [chloroplast] + [GL0301] TG(16:2(7Z,10Z)_16:2(7Z,10Z)_18:1(9Z)) [plastoglobuli]
   Genes: ATTsu_0_1G50020 or ATTsu_0_3G35850

82. phytyl ester synthase, EC 2.3.1.-
   [FA0706] 16:0-acp [Hexadecanoyl-[acyl-carrier-protein]] [chloroplast] + [GL0201] DG(16:2(7Z,10Z)/16:2(7Z,10Z)) [chloroplastMembrane] -> holo-[acyl-carrier-protein] [chloroplast] + [GL0301] TG(16:2(7Z,10Z)/16:2(7Z,10Z)/16:0) [plastoglobuli]
   Genes: ATTsu_0_1G50020 or ATTsu_0_3G35850

83. phytyl ester synthase, EC 2.3.1.-
   [FA0705] CoA 16:2(7Z,10Z) [(7Z,10Z)-Hexadecadienoyl-CoA] [chloroplastMembrane] + [GL0201] DG(18:2(9Z,12Z)/16:2(7Z,10Z)), prokaryotic [chloroplastMembrane] -> CoA [chloroplast] + [GL0301] TG(16:2(7Z,10Z)_16:2(7Z,10Z)_18:2(9Z,12Z)) [plastoglobuli]
   Genes: ATTsu_0_1G50020 or ATTsu_0_3G35850

84. phytyl ester synthase, EC 2.3.1.-
   [FA0705] CoA 16:2(7Z,10Z) [(7Z,10Z)-Hexadecadienoyl-CoA] [chloroplastMembrane] + [GL0201] DG(18:2(9Z,12Z)/16:3(7Z,10Z,13Z)), prokaryotic [chloroplastMembrane] -> CoA [chloroplast] + [GL0301] TG(16:2(7Z,10Z)_16:3(7Z,10Z,13Z)_18:2(9Z,12Z)) [plastoglobuli]
   Genes: ATTsu_0_1G50020 or ATTsu_0_3G35850

85. phytyl ester synthase, EC 2.3.1.-
   [FA0705] CoA 16:2(7Z,10Z) [(7Z,10Z)-Hexadecadienoyl-CoA] [chloroplastMembrane] + [GL0201] DG(18:3(9Z,12Z,15Z)/16:2(7Z,10Z)), prokaryotic [chloroplastMembrane] -> CoA [chloroplast] + [GL0301] TG(16:2(7Z,10Z)_16:2(7Z,10Z)_18:3(9Z,12Z,15Z)) [plastoglobuli]
   Genes: ATTsu_0_1G50020 or ATTsu_0_3G35850

86. phytyl ester synthase, EC 2.3.1.-
   [FA0705] CoA 16:2(7Z,10Z) [(7Z,10Z)-Hexadecadienoyl-CoA] [chloroplastMembrane] + [GL0201] DG(18:3(9Z,12Z,15Z)/16:3(7Z,10Z,13Z)), prokaryotic [chloroplastMembrane] -> CoA [chloroplast] + [GL0301] TG(16:2(7Z,10Z)_16:3(7Z,10Z,13Z)_18:3(9Z,12Z,15Z)) [plastoglobuli]
   Genes: ATTsu_0_1G50020 or ATTsu_0_3G35850

87. phytyl ester synthase, EC 2.3.1.-
   [FA0705] CoA 16:2(7Z,10Z) [(7Z,10Z)-Hexadecadienoyl-CoA] [chloroplastMembrane] + [GL0201] DG(18:1(9Z)_18:2(9Z,12Z)) [chloroplastMembrane] -> CoA [chloroplast] + [GL0301] TG(16:2(7Z,10Z)_18:1(9Z)_18:2(9Z,12Z)) [plastoglobuli]
   Genes: ATTsu_0_1G50020 or ATTsu_0_3G35850

88. phytyl ester synthase, EC 2.3.1.-
   [FA0705] CoA 16:2(7Z,10Z) [(7Z,10Z)-Hexadecadienoyl-CoA] [chloroplastMembrane] + [GL0201] DG(18:2(9Z,12Z)/18:2(9Z,12Z)) [chloroplastMembrane] -> CoA [chloroplast] + [GL0301] TG(16:2(7Z,10Z)_18:2(9Z,12Z)_18:2(9Z,12Z)) [plastoglobuli]
   Genes: ATTsu_0_1G50020 or ATTsu_0_3G35850

89. phytyl ester synthase, EC 2.3.1.-
   [FA0705] CoA 16:2(7Z,10Z) [(7Z,10Z)-Hexadecadienoyl-CoA] [chloroplastMembrane] + [GL0201] DG(18:3(9Z,12Z,15Z)/18:3(9Z,12Z,15Z)) [chloroplastMembrane] -> CoA [chloroplast] + [GL0301] TG(16:2(7Z,10Z)_18:3(9Z,12Z,15Z)_18:3(9Z,12Z,15Z)) [plastoglobuli]
   Genes: ATTsu_0_1G50020 or ATTsu_0_3G35850

90. phytyl ester synthase, EC 2.3.1.-
   [FA0705] CoA 16:3(7Z,10Z,13Z) [(7Z,10Z,13Z)-Hexadecatrienoyl-CoA] [chloroplastMembrane] + [GL0201] DG(16:0/16:0) [chloroplastMembrane] -> CoA [chloroplast] + [GL0301] TG(16:0/16:0/16:3(7Z,10Z,13Z)) [plastoglobuli]
   Genes: ATTsu_0_1G50020 or ATTsu_0_3G35850

91. phytyl ester synthase, EC 2.3.1.-
   [FA0705] CoA 16:3(7Z,10Z,13Z) [(7Z,10Z,13Z)-Hexadecatrienoyl-CoA] [chloroplastMembrane] + [GL0201] DG(16:1(7Z)_16:0) [chloroplastMembrane] -> CoA [chloroplast] + [GL0301] TG(16:1(7Z)/16:0/16:3(7Z,10Z,13Z)) [plastoglobuli]
   Genes: ATTsu_0_1G50020 or ATTsu_0_3G35850

92. phytyl ester synthase, EC 2.3.1.-
   [FA0705] CoA 16:3(7Z,10Z,13Z) [(7Z,10Z,13Z)-Hexadecatrienoyl-CoA] [chloroplastMembrane] + [GL0201] DG(16:1(7Z)/16:1(7Z)) [chloroplastMembrane] -> CoA [chloroplast] + [GL0301] TG(16:1(7Z)/16:1(7Z)/16:3(7Z,10Z,13Z)) [plastoglobuli]
   Genes: ATTsu_0_1G50020 or ATTsu_0_3G35850

93. phytyl ester synthase, EC 2.3.1.-
   [FA0705] CoA 16:3(7Z,10Z,13Z) [(7Z,10Z,13Z)-Hexadecatrienoyl-CoA] [chloroplastMembrane] + [GL0201] DG(16:1(7Z)_16:2(7Z,10Z)) [chloroplastMembrane] -> CoA [chloroplast] + [GL0301] TG(16:1(7Z)_16:2(7Z,10Z)_16:3(7Z,10Z,13Z)) [plastoglobuli]
   Genes: ATTsu_0_1G50020 or ATTsu_0_3G35850

94. phytyl ester synthase, EC 2.3.1.-
   [FA0705] CoA 16:3(7Z,10Z,13Z) [(7Z,10Z,13Z)-Hexadecatrienoyl-CoA] [chloroplastMembrane] + [GL0201] DG(16:2(7Z,10Z)/16:2(7Z,10Z)) [chloroplastMembrane] -> CoA [chloroplast] + [GL0301] TG(16:2(7Z,10Z)_16:2(7Z,10Z)_16:3(7Z,10Z,13Z)) [plastoglobuli]
   Genes: ATTsu_0_1G50020 or ATTsu_0_3G35850

95. phytyl ester synthase, EC 2.3.1.-
   [FA0705] CoA 16:3(7Z,10Z,13Z) [(7Z,10Z,13Z)-Hexadecatrienoyl-CoA] [chloroplastMembrane] + [GL0201] DG(18:1(9Z)/16:0), prokaryotic [chloroplastMembrane] -> CoA [chloroplast] + [GL0301] TG(18:1(9Z)/16:0/16:3(7Z,10Z,13Z)) [plastoglobuli]
   Genes: ATTsu_0_1G50020 or ATTsu_0_3G35850

96. phytyl ester synthase, EC 2.3.1.-
   [FA0705] CoA 16:3(7Z,10Z,13Z) [(7Z,10Z,13Z)-Hexadecatrienoyl-CoA] [chloroplastMembrane] + [GL0201] DG(18:1(9Z)/16:1(7Z)), prokaryotic [chloroplastMembrane] -> CoA [chloroplast] + [GL0301] TG(18:1(9Z)/16:1(7Z)/16:3(7Z,10Z,13Z)) [plastoglobuli]
   Genes: ATTsu_0_1G50020 or ATTsu_0_3G35850

97. phytyl ester synthase, EC 2.3.1.-
   [FA0705] CoA 16:3(7Z,10Z,13Z) [(7Z,10Z,13Z)-Hexadecatrienoyl-CoA] [chloroplastMembrane] + [GL0201] DG(16:0/18:3(9Z,12Z,15Z)), eukaryotic [chloroplastMembrane] -> CoA [chloroplast] + [GL0301] TG(16:0_16:3(7Z,10Z,13Z)_18:3(9Z,12Z,15Z)) [plastoglobuli]
   Genes: ATTsu_0_1G50020 or ATTsu_0_3G35850

98. phytyl ester synthase, EC 2.3.1.-
   [FA0705] CoA 16:3(7Z,10Z,13Z) [(7Z,10Z,13Z)-Hexadecatrienoyl-CoA] [chloroplastMembrane] + [GL0201] DG(18:1(9Z)/16:2(7Z,10Z)), prokaryotic [chloroplastMembrane] -> CoA [chloroplast] + [GL0301] TG(16:2(7Z,10Z)_16:3(7Z,10Z,13Z)_18:1(9Z)) [plastoglobuli]
   Genes: ATTsu_0_1G50020 or ATTsu_0_3G35850

99. phytyl ester synthase, EC 2.3.1.-
   [FA0705] CoA 16:3(7Z,10Z,13Z) [(7Z,10Z,13Z)-Hexadecatrienoyl-CoA] [chloroplastMembrane] + [GL0201] DG(18:2(9Z,12Z)/16:2(7Z,10Z)), prokaryotic [chloroplastMembrane] -> CoA [chloroplast] + [GL0301] TG(16:2(7Z,10Z)_16:3(7Z,10Z,13Z)_18:2(9Z,12Z)) [plastoglobuli]
   Genes: ATTsu_0_1G50020 or ATTsu_0_3G35850

100. phytyl ester synthase, EC 2.3.1.-
   [FA0706] 16:0-acp [Hexadecanoyl-[acyl-carrier-protein]] [chloroplast] + [GL0201] DG(18:1(9Z)/16:0), prokaryotic [chloroplastMembrane] -> holo-[acyl-carrier-protein] [chloroplast] + [GL0301] TG(16:0_16:0_18:1(9Z)) [plastoglobuli]
   Genes: ATTsu_0_1G50020 or ATTsu_0_3G35850

101. phytyl ester synthase, EC 2.3.1.-
   [FA0705] CoA 16:3(7Z,10Z,13Z) [(7Z,10Z,13Z)-Hexadecatrienoyl-CoA] [chloroplastMembrane] + [GL0201] DG(18:2(9Z,12Z)/16:3(7Z,10Z,13Z)), prokaryotic [chloroplastMembrane] -> CoA [chloroplast] + [GL0301] TG(18:2(9Z,12Z)/16:3(7Z,10Z,13Z)/16:3(7Z,10Z,13Z)) [plastoglobuli]
   Genes: ATTsu_0_1G50020 or ATTsu_0_3G35850

102. phytyl ester synthase, EC 2.3.1.-
   [FA0705] CoA 16:3(7Z,10Z,13Z) [(7Z,10Z,13Z)-Hexadecatrienoyl-CoA] [chloroplastMembrane] + [GL0201] DG(18:3(9Z,12Z,15Z)/16:2(7Z,10Z)), prokaryotic [chloroplastMembrane] -> CoA [chloroplast] + [GL0301] TG(16:2(7Z,10Z)_16:3(7Z,10Z,13Z)_18:3(9Z,12Z,15Z)) [plastoglobuli]
   Genes: ATTsu_0_1G50020 or ATTsu_0_3G35850

103. phytyl ester synthase, EC 2.3.1.-
   [FA0705] CoA 16:3(7Z,10Z,13Z) [(7Z,10Z,13Z)-Hexadecatrienoyl-CoA] [chloroplastMembrane] + [GL0201] DG(18:3(9Z,12Z,15Z)/16:3(7Z,10Z,13Z)), prokaryotic [chloroplastMembrane] -> CoA [chloroplast] + [GL0301] TG(18:3(9Z,12Z,15Z)/16:3(7Z,10Z,13Z)/16:3(7Z,10Z,13Z)) [plastoglobuli]
   Genes: ATTsu_0_1G50020 or ATTsu_0_3G35850

104. phytyl ester synthase, EC 2.3.1.-
   [FA0705] CoA 16:3(7Z,10Z,13Z) [(7Z,10Z,13Z)-Hexadecatrienoyl-CoA] [chloroplastMembrane] + [GL0201] DG(18:1(9Z)_18:2(9Z,12Z)) [chloroplastMembrane] -> CoA [chloroplast] + [GL0301] TG(16:3(7Z,10Z,13Z)_18:1(9Z)_18:2(9Z,12Z)) [plastoglobuli]
   Genes: ATTsu_0_1G50020 or ATTsu_0_3G35850

105. phytyl ester synthase, EC 2.3.1.-
   [FA0705] CoA 16:3(7Z,10Z,13Z) [(7Z,10Z,13Z)-Hexadecatrienoyl-CoA] [chloroplastMembrane] + [GL0201] DG(18:2(9Z,12Z)/18:2(9Z,12Z)) [chloroplastMembrane] -> CoA [chloroplast] + [GL0301] TG(16:3(7Z,10Z,13Z)_18:2(9Z,12Z)_18:2(9Z,12Z)) [plastoglobuli]
   Genes: ATTsu_0_1G50020 or ATTsu_0_3G35850

106. phytyl ester synthase, EC 2.3.1.-
   [FA0705] CoA 16:3(7Z,10Z,13Z) [(7Z,10Z,13Z)-Hexadecatrienoyl-CoA] [chloroplastMembrane] + [GL0201] DG(18:3(9Z,12Z,15Z)/18:3(9Z,12Z,15Z)) [chloroplastMembrane] -> CoA [chloroplast] + [GL0301] TG(16:3(7Z,10Z,13Z)_18:3(9Z,12Z,15Z)_18:3(9Z,12Z,15Z)) [plastoglobuli]
   Genes: ATTsu_0_1G50020 or ATTsu_0_3G35850

107. phytyl ester synthase, EC 2.3.1.-
   [FA0706] 18:0-acp [Stearoyl-(acyl-carrier-protein)] [chloroplast] + [GL0201] DG(16:0/16:0) [chloroplastMembrane] -> holo-[acyl-carrier-protein] [chloroplast] + [GL0301] TG(16:0/16:0/18:0) [plastoglobuli]
   Genes: ATTsu_0_1G50020 or ATTsu_0_3G35850

108. phytyl ester synthase, EC 2.3.1.-
   [FA0706] 18:0-acp [Stearoyl-(acyl-carrier-protein)] [chloroplast] + [GL0201] DG(16:1(7Z)_16:0) [chloroplastMembrane] -> holo-[acyl-carrier-protein] [chloroplast] + [GL0301] TG(16:1(7Z)/16:0/18:0) [plastoglobuli]
   Genes: ATTsu_0_1G50020 or ATTsu_0_3G35850

109. phytyl ester synthase, EC 2.3.1.-
   [FA0706] 18:0-acp [Stearoyl-(acyl-carrier-protein)] [chloroplast] + [GL0201] DG(16:1(7Z)/16:1(7Z)) [chloroplastMembrane] -> holo-[acyl-carrier-protein] [chloroplast] + [GL0301] TG(16:1(7Z)/16:1(7Z)/18:0) [plastoglobuli]
   Genes: ATTsu_0_1G50020 or ATTsu_0_3G35850

110. phytyl ester synthase, EC 2.3.1.-
   [FA0706] 16:0-acp [Hexadecanoyl-[acyl-carrier-protein]] [chloroplast] + [GL0201] DG(18:1(9Z)/16:1(7Z)), prokaryotic [chloroplastMembrane] -> holo-[acyl-carrier-protein] [chloroplast] + [GL0301] TG(16:0_16:1(7Z)_18:1(9Z)) [plastoglobuli]
   Genes: ATTsu_0_1G50020 or ATTsu_0_3G35850

111. phytyl ester synthase, EC 2.3.1.-
   [FA0706] 18:0-acp [Stearoyl-(acyl-carrier-protein)] [chloroplast] + [GL0201] DG(16:1(7Z)_16:2(7Z,10Z)) [chloroplastMembrane] -> holo-[acyl-carrier-protein] [chloroplast] + [GL0301] TG(16:1(7Z)/16:2(7Z,10Z)/18:0) [plastoglobuli]
   Genes: ATTsu_0_1G50020 or ATTsu_0_3G35850

112. phytyl ester synthase, EC 2.3.1.-
   [FA0706] 18:0-acp [Stearoyl-(acyl-carrier-protein)] [chloroplast] + [GL0201] DG(16:2(7Z,10Z)/16:2(7Z,10Z)) [chloroplastMembrane] -> holo-[acyl-carrier-protein] [chloroplast] + [GL0301] TG(16:2(7Z,10Z)/16:2(7Z,10Z)/18:0) [plastoglobuli]
   Genes: ATTsu_0_1G50020 or ATTsu_0_3G35850

113. phytyl ester synthase, EC 2.3.1.-
   [FA0706] 18:0-acp [Stearoyl-(acyl-carrier-protein)] [chloroplast] + [GL0201] DG(18:1(9Z)/16:0), prokaryotic [chloroplastMembrane] -> holo-[acyl-carrier-protein] [chloroplast] + [GL0301] TG(18:1(9Z)/16:0/18:0) [plastoglobuli]
   Genes: ATTsu_0_1G50020 or ATTsu_0_3G35850

114. phytyl ester synthase, EC 2.3.1.-
   [FA0706] 18:0-acp [Stearoyl-(acyl-carrier-protein)] [chloroplast] + [GL0201] DG(18:1(9Z)/16:1(7Z)), prokaryotic [chloroplastMembrane] -> holo-[acyl-carrier-protein] [chloroplast] + [GL0301] TG(18:1(9Z)/16:1(7Z)/18:0) [plastoglobuli]
   Genes: ATTsu_0_1G50020 or ATTsu_0_3G35850

115. phytyl ester synthase, EC 2.3.1.-
   [FA0706] 18:0-acp [Stearoyl-(acyl-carrier-protein)] [chloroplast] + [GL0201] DG(16:0/18:3(9Z,12Z,15Z)), eukaryotic [chloroplastMembrane] -> holo-[acyl-carrier-protein] [chloroplast] + [GL0301] TG(16:0/18:3(9Z,12Z,15Z)/18:0) [plastoglobuli]
   Genes: ATTsu_0_1G50020 or ATTsu_0_3G35850

116. phytyl ester synthase, EC 2.3.1.-
   [FA0706] 18:0-acp [Stearoyl-(acyl-carrier-protein)] [chloroplast] + [GL0201] DG(18:1(9Z)/16:2(7Z,10Z)), prokaryotic [chloroplastMembrane] -> holo-[acyl-carrier-protein] [chloroplast] + [GL0301] TG(18:1(9Z)/16:2(7Z,10Z)/18:0) [plastoglobuli]
   Genes: ATTsu_0_1G50020 or ATTsu_0_3G35850

117. phytyl ester synthase, EC 2.3.1.-
   [FA0706] 18:0-acp [Stearoyl-(acyl-carrier-protein)] [chloroplast] + [GL0201] DG(18:2(9Z,12Z)/16:2(7Z,10Z)), prokaryotic [chloroplastMembrane] -> holo-[acyl-carrier-protein] [chloroplast] + [GL0301] TG(18:2(9Z,12Z)/16:2(7Z,10Z)/18:0) [plastoglobuli]
   Genes: ATTsu_0_1G50020 or ATTsu_0_3G35850

118. phytyl ester synthase, EC 2.3.1.-
   [FA0706] 18:0-acp [Stearoyl-(acyl-carrier-protein)] [chloroplast] + [GL0201] DG(18:2(9Z,12Z)/16:3(7Z,10Z,13Z)), prokaryotic [chloroplastMembrane] -> holo-[acyl-carrier-protein] [chloroplast] + [GL0301] TG(18:2(9Z,12Z)/16:3(7Z,10Z,13Z)/18:0) [plastoglobuli]
   Genes: ATTsu_0_1G50020 or ATTsu_0_3G35850

119. phytyl ester synthase, EC 2.3.1.-
   [FA0706] 16:0-acp [Hexadecanoyl-[acyl-carrier-protein]] [chloroplast] + [GL0201] DG(16:0/18:3(9Z,12Z,15Z)), eukaryotic [chloroplastMembrane] -> holo-[acyl-carrier-protein] [chloroplast] + [GL0301] TG(16:0_16:0_18:3(9Z,12Z,15Z)) [plastoglobuli]
   Genes: ATTsu_0_1G50020 or ATTsu_0_3G35850

120. phytyl ester synthase, EC 2.3.1.-
   [FA0706] 18:0-acp [Stearoyl-(acyl-carrier-protein)] [chloroplast] + [GL0201] DG(18:3(9Z,12Z,15Z)/16:2(7Z,10Z)), prokaryotic [chloroplastMembrane] -> holo-[acyl-carrier-protein] [chloroplast] + [GL0301] TG(18:3(9Z,12Z,15Z)/16:2(7Z,10Z)/18:0) [plastoglobuli]
   Genes: ATTsu_0_1G50020 or ATTsu_0_3G35850

121. phytyl ester synthase, EC 2.3.1.-
   [FA0706] 18:0-acp [Stearoyl-(acyl-carrier-protein)] [chloroplast] + [GL0201] DG(18:3(9Z,12Z,15Z)/16:3(7Z,10Z,13Z)), prokaryotic [chloroplastMembrane] -> holo-[acyl-carrier-protein] [chloroplast] + [GL0301] TG(18:3(9Z,12Z,15Z)/16:3(7Z,10Z,13Z)/18:0) [plastoglobuli]
   Genes: ATTsu_0_1G50020 or ATTsu_0_3G35850

122. phytyl ester synthase, EC 2.3.1.-
   [FA0706] 18:0-acp [Stearoyl-(acyl-carrier-protein)] [chloroplast] + [GL0201] DG(18:1(9Z)_18:2(9Z,12Z)) [chloroplastMembrane] -> holo-[acyl-carrier-protein] [chloroplast] + [GL0301] TG(18:1(9Z)/18:2(9Z,12Z)/18:0) [plastoglobuli]
   Genes: ATTsu_0_1G50020 or ATTsu_0_3G35850

123. phytyl ester synthase, EC 2.3.1.-
   [FA0706] 18:0-acp [Stearoyl-(acyl-carrier-protein)] [chloroplast] + [GL0201] DG(18:2(9Z,12Z)/18:2(9Z,12Z)) [chloroplastMembrane] -> holo-[acyl-carrier-protein] [chloroplast] + [GL0301] TG(18:2(9Z,12Z)/18:2(9Z,12Z)/18:0) [plastoglobuli]
   Genes: ATTsu_0_1G50020 or ATTsu_0_3G35850

124. phytyl ester synthase, EC 2.3.1.-
   [FA0706] 18:0-acp [Stearoyl-(acyl-carrier-protein)] [chloroplast] + [GL0201] DG(18:3(9Z,12Z,15Z)/18:3(9Z,12Z,15Z)) [chloroplastMembrane] -> holo-[acyl-carrier-protein] [chloroplast] + [GL0301] TG(18:3(9Z,12Z,15Z)/18:3(9Z,12Z,15Z)/18:0) [plastoglobuli]
   Genes: ATTsu_0_1G50020 or ATTsu_0_3G35850

125. phytyl ester synthase, EC 2.3.1.-
   [FA0706] 18:1(9Z)-acp [Oleoyl-(acyl-carrier-protein)] [chloroplast] + [GL0201] DG(16:0/16:0) [chloroplastMembrane] -> holo-[acyl-carrier-protein] [chloroplast] + [GL0301] TG(16:0_16:0_18:1(9Z)) [plastoglobuli]
   Genes: ATTsu_0_1G50020 or ATTsu_0_3G35850

126. phytyl ester synthase, EC 2.3.1.-
   [FA0706] 18:1(9Z)-acp [Oleoyl-(acyl-carrier-protein)] [chloroplast] + [GL0201] DG(16:1(7Z)_16:0) [chloroplastMembrane] -> holo-[acyl-carrier-protein] [chloroplast] + [GL0301] TG(16:0_16:1(7Z)_18:1(9Z)) [plastoglobuli]
   Genes: ATTsu_0_1G50020 or ATTsu_0_3G35850

127. phytyl ester synthase, EC 2.3.1.-
   [FA0706] 18:1(9Z)-acp [Oleoyl-(acyl-carrier-protein)] [chloroplast] + [GL0201] DG(16:1(7Z)/16:1(7Z)) [chloroplastMembrane] -> holo-[acyl-carrier-protein] [chloroplast] + [GL0301] TG(16:1(7Z)_16:1(7Z)_18:1(9Z)) [plastoglobuli]
   Genes: ATTsu_0_1G50020 or ATTsu_0_3G35850

128. phytyl ester synthase, EC 2.3.1.-
   [FA0706] 18:1(9Z)-acp [Oleoyl-(acyl-carrier-protein)] [chloroplast] + [GL0201] DG(16:1(7Z)_16:2(7Z,10Z)) [chloroplastMembrane] -> holo-[acyl-carrier-protein] [chloroplast] + [GL0301] TG(16:1(7Z)_16:2(7Z,10Z)_18:1(9Z)) [plastoglobuli]
   Genes: ATTsu_0_1G50020 or ATTsu_0_3G35850

129. galactolipid galactosyltransferase, EC 2.4.1.184
   [GL0501] MGDG(16:2(7Z,10Z)/16:3(7Z,10Z,13Z)) + [GL0501] MGDG(18:3(9Z,12Z,15Z)/16:2(7Z,10Z)), prokaryotic -> [GL0201] DG(16:2(7Z,10Z)/16:3(7Z,10Z,13Z)) + [GL0501] DGDG(18:3(9Z,12Z,15Z)/16:2(7Z,10Z)), prokaryotic  (chloroplastMembrane)

130. phytyl ester synthase, EC 2.3.1.-
   [FA0706] 18:1(9Z)-acp [Oleoyl-(acyl-carrier-protein)] [chloroplast] + [GL0201] DG(16:2(7Z,10Z)/16:3(7Z,10Z,13Z)) [chloroplastMembrane] -> holo-[acyl-carrier-protein] [chloroplast] + [GL0301] TG(16:2(7Z,10Z)_16:3(7Z,10Z,13Z)_18:1(9Z)) [plastoglobuli]
   Genes: ATTsu_0_1G50020 or ATTsu_0_3G35850

131. phytyl ester synthase, EC 2.3.1.-
   [FA0705] CoA 18:2(9Z,12Z) [Linoleoyl-CoA] [chloroplastMembrane] + [GL0201] DG(16:2(7Z,10Z)/16:3(7Z,10Z,13Z)) [chloroplastMembrane] -> CoA [chloroplast] + [GL0301] TG(16:2(7Z,10Z)_16:3(7Z,10Z,13Z)_18:2(9Z,12Z)) [plastoglobuli]
   Genes: ATTsu_0_1G50020 or ATTsu_0_3G35850

132. phytyl ester synthase, EC 2.3.1.-
   [FA0705] CoA 18:3(9Z,12Z,15Z) [Linolenoyl-CoA] [chloroplastMembrane] + [GL0201] DG(16:2(7Z,10Z)/16:3(7Z,10Z,13Z)) [chloroplastMembrane] -> CoA [chloroplast] + [GL0301] TG(16:2(7Z,10Z)_16:3(7Z,10Z,13Z)_18:3(9Z,12Z,15Z)) [plastoglobuli]
   Genes: ATTsu_0_1G50020 or ATTsu_0_3G35850

133. phytyl ester synthase, EC 2.3.1.-
   [FA0705] CoA 16:1(7Z) [cis-hexadec-7-enoyl-CoA] [chloroplastMembrane] + [GL0201] DG(16:2(7Z,10Z)/16:3(7Z,10Z,13Z)) [chloroplastMembrane] -> CoA [chloroplast] + [GL0301] TG(16:1(7Z)_16:2(7Z,10Z)_16:3(7Z,10Z,13Z)) [plastoglobuli]
   Genes: ATTsu_0_1G50020 or ATTsu_0_3G35850

134. phytyl ester synthase, EC 2.3.1.-
   [FA0705] CoA 16:2(7Z,10Z) [(7Z,10Z)-Hexadecadienoyl-CoA] [chloroplastMembrane] + [GL0201] DG(16:2(7Z,10Z)/16:3(7Z,10Z,13Z)) [chloroplastMembrane] -> CoA [chloroplast] + [GL0301] TG(16:2(7Z,10Z)_16:2(7Z,10Z)_16:3(7Z,10Z,13Z)) [plastoglobuli]
   Genes: ATTsu_0_1G50020 or ATTsu_0_3G35850

135. phytyl ester synthase, EC 2.3.1.-
   [FA0706] 16:0-acp [Hexadecanoyl-[acyl-carrier-protein]] [chloroplast] + [GL0201] DG(16:2(7Z,10Z)/16:3(7Z,10Z,13Z)) [chloroplastMembrane] -> holo-[acyl-carrier-protein] [chloroplast] + [GL0301] TG(16:2(7Z,10Z)/16:3(7Z,10Z,13Z)/16:0) [plastoglobuli]
   Genes: ATTsu_0_1G50020 or ATTsu_0_3G35850

136. phytyl ester synthase, EC 2.3.1.-
   [FA0705] CoA 16:3(7Z,10Z,13Z) [(7Z,10Z,13Z)-Hexadecatrienoyl-CoA] [chloroplastMembrane] + [GL0201] DG(16:2(7Z,10Z)/16:3(7Z,10Z,13Z)) [chloroplastMembrane] -> CoA [chloroplast] + [GL0301] TG(16:2(7Z,10Z)/16:3(7Z,10Z,13Z)/16:3(7Z,10Z,13Z)) [plastoglobuli]
   Genes: ATTsu_0_1G50020 or ATTsu_0_3G35850

137. phytyl ester synthase, EC 2.3.1.-
   [FA0706] 18:0-acp [Stearoyl-(acyl-carrier-protein)] [chloroplast] + [GL0201] DG(16:2(7Z,10Z)/16:3(7Z,10Z,13Z)) [chloroplastMembrane] -> holo-[acyl-carrier-protein] [chloroplast] + [GL0301] TG(16:2(7Z,10Z)/16:3(7Z,10Z,13Z)/18:0) [plastoglobuli]
   Genes: ATTsu_0_1G50020 or ATTsu_0_3G35850

138. galactolipid galactosyltransferase, EC 2.4.1.184
   [GL0501] MGDG(16:2(7Z,10Z)/16:3(7Z,10Z,13Z)) + [GL0501] MGDG(18:2(9Z,12Z)_18:3(9Z,12Z,15Z)) -> [GL0201] DG(18:2(9Z,12Z)_18:3(9Z,12Z,15Z)) + [GL0501] DGDG(16:2(7Z,10Z)/16:3(7Z,10Z,13Z))  (chloroplastMembrane)

139. phytyl ester synthase, EC 2.3.1.-
   [FA0706] 18:1(9Z)-acp [Oleoyl-(acyl-carrier-protein)] [chloroplast] + [GL0201] DG(18:2(9Z,12Z)_18:3(9Z,12Z,15Z)) [chloroplastMembrane] -> holo-[acyl-carrier-protein] [chloroplast] + [GL0301] TG(18:1(9Z)_18:2(9Z,12Z)_18:3(9Z,12Z,15Z)) [plastoglobuli]
   Genes: ATTsu_0_1G50020 or ATTsu_0_3G35850

140. phytyl ester synthase, EC 2.3.1.-
   [FA0705] CoA 18:2(9Z,12Z) [Linoleoyl-CoA] [chloroplastMembrane] + [GL0201] DG(18:2(9Z,12Z)_18:3(9Z,12Z,15Z)) [chloroplastMembrane] -> CoA [chloroplast] + [GL0301] TG(18:2(9Z,12Z)_18:2(9Z,12Z)_18:3(9Z,12Z,15Z)) [plastoglobuli]
   Genes: ATTsu_0_1G50020 or ATTsu_0_3G35850

141. phytyl ester synthase, EC 2.3.1.-
   [FA0705] CoA 18:3(9Z,12Z,15Z) [Linolenoyl-CoA] [chloroplastMembrane] + [GL0201] DG(18:2(9Z,12Z)_18:3(9Z,12Z,15Z)) [chloroplastMembrane] -> CoA [chloroplast] + [GL0301] TG(18:2(9Z,12Z)_18:3(9Z,12Z,15Z)_18:3(9Z,12Z,15Z)) [plastoglobuli]
   Genes: ATTsu_0_1G50020 or ATTsu_0_3G35850

142. phytyl ester synthase, EC 2.3.1.-
   [FA0706] 16:0-acp [Hexadecanoyl-[acyl-carrier-protein]] [chloroplast] + [GL0201] DG(18:2(9Z,12Z)_18:3(9Z,12Z,15Z)) [chloroplastMembrane] -> holo-[acyl-carrier-protein] [chloroplast] + [GL0301] TG(16:0_18:2(9Z,12Z)_18:3(9Z,12Z,15Z)) [plastoglobuli]
   Genes: ATTsu_0_1G50020 or ATTsu_0_3G35850

143. phytyl ester synthase, EC 2.3.1.-
   [FA0705] CoA 16:1(7Z) [cis-hexadec-7-enoyl-CoA] [chloroplastMembrane] + [GL0201] DG(18:2(9Z,12Z)_18:3(9Z,12Z,15Z)) [chloroplastMembrane] -> CoA [chloroplast] + [GL0301] TG(16:1(7Z)_18:2(9Z,12Z)_18:3(9Z,12Z,15Z)) [plastoglobuli]
   Genes: ATTsu_0_1G50020 or ATTsu_0_3G35850

144. phytyl ester synthase, EC 2.3.1.-
   [FA0705] CoA 16:2(7Z,10Z) [(7Z,10Z)-Hexadecadienoyl-CoA] [chloroplastMembrane] + [GL0201] DG(18:2(9Z,12Z)_18:3(9Z,12Z,15Z)) [chloroplastMembrane] -> CoA [chloroplast] + [GL0301] TG(16:2(7Z,10Z)_18:2(9Z,12Z)_18:3(9Z,12Z,15Z)) [plastoglobuli]
   Genes: ATTsu_0_1G50020 or ATTsu_0_3G35850

145. phytyl ester synthase, EC 2.3.1.-
   [FA0705] CoA 16:3(7Z,10Z,13Z) [(7Z,10Z,13Z)-Hexadecatrienoyl-CoA] [chloroplastMembrane] + [GL0201] DG(18:2(9Z,12Z)_18:3(9Z,12Z,15Z)) [chloroplastMembrane] -> CoA [chloroplast] + [GL0301] TG(16:3(7Z,10Z,13Z)_18:2(9Z,12Z)_18:3(9Z,12Z,15Z)) [plastoglobuli]
   Genes: ATTsu_0_1G50020 or ATTsu_0_3G35850

146. phytyl ester synthase, EC 2.3.1.-
   [FA0706] 18:0-acp [Stearoyl-(acyl-carrier-protein)] [chloroplast] + [GL0201] DG(18:2(9Z,12Z)_18:3(9Z,12Z,15Z)) [chloroplastMembrane] -> holo-[acyl-carrier-protein] [chloroplast] + [GL0301] TG(18:2(9Z,12Z)/18:3(9Z,12Z,15Z)/18:0) [plastoglobuli]
   Genes: ATTsu_0_1G50020 or ATTsu_0_3G35850

147. galactolipid galactosyltransferase, EC 2.4.1.184
   [GL0501] MGDG(18:2(9Z,12Z)_18:3(9Z,12Z,15Z)) + [GL0501] MGDG(18:2(9Z,12Z)/16:1(7Z)), prokaryotic -> [GL0501] DGDG(18:2(9Z,12Z)_18:3(9Z,12Z,15Z)) + [GL0201] DG(18:2(9Z,12Z)/16:1(7Z)), prokaryotic  (chloroplastMembrane)

148. phytyl ester synthase, EC 2.3.1.-
   [FA0706] 18:1(9Z)-acp [Oleoyl-(acyl-carrier-protein)] [chloroplast] + [GL0201] DG(18:2(9Z,12Z)/16:1(7Z)), prokaryotic [chloroplastMembrane] -> holo-[acyl-carrier-protein] [chloroplast] + [GL0301] TG(16:1(7Z)_18:1(9Z)_18:2(9Z,12Z)) [plastoglobuli]
   Genes: ATTsu_0_1G50020 or ATTsu_0_3G35850

149. phytyl ester synthase, EC 2.3.1.-
   [FA0706] 16:0-acp [Hexadecanoyl-[acyl-carrier-protein]] [chloroplast] + [GL0201] DG(18:2(9Z,12Z)/16:1(7Z)), prokaryotic [chloroplastMembrane] -> holo-[acyl-carrier-protein] [chloroplast] + [GL0301] TG(16:0_16:1(7Z)_18:2(9Z,12Z)) [plastoglobuli]
   Genes: ATTsu_0_1G50020 or ATTsu_0_3G35850

150. phytyl ester synthase, EC 2.3.1.-
   [FA0705] CoA 18:2(9Z,12Z) [Linoleoyl-CoA] [chloroplastMembrane] + [GL0201] DG(18:2(9Z,12Z)/16:1(7Z)), prokaryotic [chloroplastMembrane] -> CoA [chloroplast] + [GL0301] TG(16:1(7Z)_18:2(9Z,12Z)_18:2(9Z,12Z)) [plastoglobuli]
   Genes: ATTsu_0_1G50020 or ATTsu_0_3G35850

151. phytyl ester synthase, EC 2.3.1.-
   [FA0705] CoA 18:3(9Z,12Z,15Z) [Linolenoyl-CoA] [chloroplastMembrane] + [GL0201] DG(18:2(9Z,12Z)/16:1(7Z)), prokaryotic [chloroplastMembrane] -> CoA [chloroplast] + [GL0301] TG(16:1(7Z)_18:2(9Z,12Z)_18:3(9Z,12Z,15Z)) [plastoglobuli]
   Genes: ATTsu_0_1G50020 or ATTsu_0_3G35850

152. phytyl ester synthase, EC 2.3.1.-
   [FA0705] CoA 16:1(7Z) [cis-hexadec-7-enoyl-CoA] [chloroplastMembrane] + [GL0201] DG(18:2(9Z,12Z)/16:1(7Z)), prokaryotic [chloroplastMembrane] -> CoA [chloroplast] + [GL0301] TG(16:1(7Z)_16:1(7Z)_18:2(9Z,12Z)) [plastoglobuli]
   Genes: ATTsu_0_1G50020 or ATTsu_0_3G35850

153. phytyl ester synthase, EC 2.3.1.-
   [FA0705] CoA 16:2(7Z,10Z) [(7Z,10Z)-Hexadecadienoyl-CoA] [chloroplastMembrane] + [GL0201] DG(18:2(9Z,12Z)/16:1(7Z)), prokaryotic [chloroplastMembrane] -> CoA [chloroplast] + [GL0301] TG(16:1(7Z)_16:2(7Z,10Z)_18:2(9Z,12Z)) [plastoglobuli]
   Genes: ATTsu_0_1G50020 or ATTsu_0_3G35850

154. phytyl ester synthase, EC 2.3.1.-
   [FA0705] CoA 16:3(7Z,10Z,13Z) [(7Z,10Z,13Z)-Hexadecatrienoyl-CoA] [chloroplastMembrane] + [GL0201] DG(18:2(9Z,12Z)/16:1(7Z)), prokaryotic [chloroplastMembrane] -> CoA [chloroplast] + [GL0301] TG(16:1(7Z)_16:3(7Z,10Z,13Z)_18:2(9Z,12Z)) [plastoglobuli]
   Genes: ATTsu_0_1G50020 or ATTsu_0_3G35850

155. phytyl ester synthase, EC 2.3.1.-
   [FA0706] 18:0-acp [Stearoyl-(acyl-carrier-protein)] [chloroplast] + [GL0201] DG(18:2(9Z,12Z)/16:1(7Z)), prokaryotic [chloroplastMembrane] -> holo-[acyl-carrier-protein] [chloroplast] + [GL0301] TG(18:2(9Z,12Z)/16:1(7Z)/18:0) [plastoglobuli]
   Genes: ATTsu_0_1G50020 or ATTsu_0_3G35850

Subsystem: lipid remodeling, cold stress